Pathway: Metabolic pathways - Puribacter membranae HTMS3
KEGG pathway pmem01100
Organism: Puribacter membranae HTMS3
Genes are placed on KEGG's reference pathway by orthology. The organism may not use every step.
Only part of this genome's gene assignments is listed here.
Class: Pathway map

[Citrate cycle, first carbon oxidation, oxaloacetate => 2-oxoglutarate (module M00010, complete in this genome)]
Step 1: Oxaloacetate + Acetyl-CoA <=> Citrate. Reaction R00351.
Step 2: Citrate <=> Isocitrate. Citrate <=> cis-Aconitate + H2O (R01325, EC 4.2.1.3). Catalysed by aconitate hydratase 2 / 2-methylisocitrate dehydratase: acnB (HTMS3_03690). Then: Isocitrate <=> cis-Aconitate + H2O (R01900, EC 4.2.1.3). Catalysed by aconitate hydratase 2 / 2-methylisocitrate dehydratase: acnB. Alternatively: Citrate <=> Isocitrate (R01324, EC 4.2.1.3). Catalysed by aconitate hydratase 2 / 2-methylisocitrate dehydratase: acnB.
Step 3: Isocitrate <=> 2-Oxoglutarate. Isocitrate + NADP+ <=> Oxalosuccinate + NADPH + H+ (R01899, EC 1.1.1.42). Catalysed by isocitrate dehydrogenase: icd (HTMS3_03810). Then: Oxalosuccinate <=> 2-Oxoglutarate + CO2 (R00268, EC 1.1.1.42). Catalysed by isocitrate dehydrogenase: icd. Alternatively: Isocitrate + NADP+ <=> 2-Oxoglutarate + CO2 + NADPH + H+ (R00267, EC 1.1.1.42). Catalysed by isocitrate dehydrogenase: icd.

[Further reactions]
- Acetyl-CoA <=> Malonyl-CoA. ATP + Acetyl-CoA + HCO3- <=> ADP + Orthophosphate + Malonyl-CoA (R00742, EC 6.4.1.2). Catalysed by acetyl-CoA carboxylase, biotin carboxylase subunit: accC (HTMS3_01150).
- Succinate <=> Succinyl-CoA. ATP + Succinate + CoA <=> ADP + Orthophosphate + Succinyl-CoA (R00405, EC 6.2.1.5). Catalysed by succinyl-CoA synthetase alpha subunit: sucD (HTMS3_16690).
- 3-Phospho-D-glyceroyl phosphate <=> D-Glyceraldehyde 3-phosphate. D-Glyceraldehyde 3-phosphate + Orthophosphate + NAD+ <=> 3-Phospho-D-glyceroyl phosphate + NADH + H+ (R01061, EC 1.2.1.12). Catalysed by glyceraldehyde 3-phosphate dehydrogenase (phosphorylating): gap (HTMS3_01260).
- L-Methionine <=> S-Adenosyl-L-methionine. Orthophosphate + Diphosphate + S-Adenosyl-L-methionine <=> ATP + L-Methionine + H2O (R00177, EC 2.5.1.6). Catalysed by S-adenosylmethionine synthetase: metK (HTMS3_07880).
- 5'-Phosphoribosyl-N-formylglycinamide <=> 2-(Formamido)-N1-(5'-phosphoribosyl)acetamidine. ATP + 5'-Phosphoribosyl-N-formylglycinamide + L-Glutamine + H2O <=> ADP + Orthophosphate + 2-(Formamido)-N1-(5'-phosphoribosyl)acetamidine + L-Glutamate (R04463, EC 6.3.5.3). Catalysed by phosphoribosylformylglycinamidine synthase: purL (HTMS3_11260).
- 2-(Formamido)-N1-(5'-phosphoribosyl)acetamidine <=> Aminoimidazole ribotide. ATP + 2-(Formamido)-N1-(5'-phosphoribosyl)acetamidine <=> ADP + Orthophosphate + Aminoimidazole ribotide (R04208, EC 6.3.3.1). Catalysed by phosphoribosylformylglycinamidine cyclo-ligase: purM (HTMS3_03880).
- 3-Phospho-D-glycerate <=> 2-Phospho-D-glycerate. 2-Phospho-D-glycerate <=> 3-Phospho-D-glycerate (R01518, EC 5.4.2.11). Catalysed by 2,3-bisphosphoglycerate-dependent phosphoglycerate mutase: gpmA (HTMS3_17110).
- Phosphoenolpyruvate <=> Pyruvate. ATP + Pyruvate <=> ADP + Phosphoenolpyruvate (R00200, EC 2.7.1.40). Catalysed by pyruvate kinase: pyk (HTMS3_16730).
- 3-(Imidazol-4-yl)-2-oxopropyl phosphate <=> L-Histidinol phosphate. L-Histidinol phosphate + 2-Oxoglutarate <=> 3-(Imidazol-4-yl)-2-oxopropyl phosphate + L-Glutamate (R03243, EC 2.6.1.9). Catalysed by histidinol-phosphate aminotransferase: hisC (HTMS3_16370).
- L-Glutamyl-tRNA(Glu) <=> (S)-4-Amino-5-oxopentanoate. L-Glutamyl-tRNA(Glu) + NADPH + H+ <=> (S)-4-Amino-5-oxopentanoate + tRNA(Glu) + NADP+ (R04109, EC 1.2.1.70). Catalysed by glutamyl-tRNA reductase: hemA (HTMS3_14830).
- Glycine <=> Ammonia. Glycine + Tetrahydrofolate + NAD+ <=> 5,10-Methylenetetrahydrofolate + Ammonia + CO2 + NADH + H+ (R01221, EC 1.4.1.27). Catalysed by glycine cleavage system T protein (aminomethyltransferase): gcvT (HTMS3_14680).
- GTP <=> 2,5-Diamino-6-(5-phospho-D-ribosylamino)pyrimidin-4(3H)-one. GTP + 4 H2O <=> Formate + 2,5-Diamino-6-(5-phospho-D-ribosylamino)pyrimidin-4(3H)-one + 2 Orthophosphate (R00425, EC 3.5.4.25). Catalysed by 3,4-dihydroxy 2-butanone 4-phosphate synthase / GTP cyclohydrolase II: ribBA (HTMS3_22180).
- D-Ribulose 5-phosphate <=> L-3,4-Dihydroxybutan-2-one 4-phosphate. D-Ribulose 5-phosphate <=> L-3,4-Dihydroxybutan-2-one 4-phosphate + Formate (R07281, EC 4.1.99.12). Catalysed by 3,4-dihydroxy 2-butanone 4-phosphate synthase / GTP cyclohydrolase II: ribBA.
- (2S,4S)-4-Hydroxy-2,3,4,5-tetrahydrodipicolinate <=> 2,3,4,5-Tetrahydrodipicolinate. 2,3,4,5-Tetrahydrodipicolinate + NAD+ + H2O <=> (2S,4S)-4-Hydroxy-2,3,4,5-tetrahydrodipicolinate + NADH + H+ (R04198, EC 1.17.1.8). Catalysed by 4-hydroxy-tetrahydrodipicolinate reductase: dapB (HTMS3_02990).
- (2S,4S)-4-Hydroxy-2,3,4,5-tetrahydrodipicolinate <=> 2,3,4,5-Tetrahydrodipicolinate. 2,3,4,5-Tetrahydrodipicolinate + NADP+ + H2O <=> (2S,4S)-4-Hydroxy-2,3,4,5-tetrahydrodipicolinate + NADPH + H+ (R04199, EC 1.17.1.8). Catalysed by 4-hydroxy-tetrahydrodipicolinate reductase: dapB.
- 2,3,4,5-Tetrahydrodipicolinate <=> N-Succinyl-2-L-amino-6-oxoheptanedioate. Succinyl-CoA + 2,3,4,5-Tetrahydrodipicolinate + H2O <=> CoA + N-Succinyl-2-L-amino-6-oxoheptanedioate (R04365, EC 2.3.1.117). Catalysed by 2,3,4,5-tetrahydropyridine-2,6-dicarboxylate N-succinyltransferase: dapD (HTMS3_18390).
- 3,4-Dihydroxy-L-phenylalanine <=> 4,5-seco-Dopa. 3,4-Dihydroxy-L-phenylalanine + Oxygen <=> 4,5-seco-Dopa (R08836, EC 1.13.11.-). Catalysed by 4,5-DOPA dioxygenase extradiol: ygiD (HTMS3_07690).
- (Z)-But-2-ene-1,2,3-tricarboxylate <=> (2S,3R)-3-Hydroxybutane-1,2,3-tricarboxylate. (2S,3R)-3-Hydroxybutane-1,2,3-tricarboxylate <=> (Z)-But-2-ene-1,2,3-tricarboxylate + H2O (R04425, EC 4.2.1.99). Catalysed by aconitate hydratase 2 / 2-methylisocitrate dehydratase: acnB.
- (2S,3R)-3-Hydroxybutane-1,2,3-tricarboxylate <=> Succinate. (2S,3R)-3-Hydroxybutane-1,2,3-tricarboxylate <=> Pyruvate + Succinate (R00409, EC 4.1.3.30). Catalysed by isocitrate/methylisocitrate lyase: aceA (HTMS3_12380); methylisocitrate lyase: prpB (HTMS3_01090).
- L-Citrulline + L-Aspartate <=> N-(L-Arginino)succinate. ATP + L-Citrulline + L-Aspartate <=> AMP + Diphosphate + N-(L-Arginino)succinate (R01954, EC 6.3.4.5). Catalysed by argininosuccinate synthase: argG (HTMS3_21690).
- 2-Dehydro-3-deoxy-D-arabino-heptonate 7-phosphate <=> 3-Dehydroquinate. 2-Dehydro-3-deoxy-D-arabino-heptonate 7-phosphate <=> 3-Dehydroquinate + Orthophosphate (R03083, EC 4.2.3.4). Catalysed by 3-dehydroquinate synthase: aroB (HTMS3_13510).
- O-Phospho-4-hydroxy-L-threonine <=> 2-Amino-3-oxo-4-phosphonooxybutyrate. O-Phospho-4-hydroxy-L-threonine + NAD+ <=> 2-Amino-3-oxo-4-phosphonooxybutyrate + NADH + H+ (R05681, EC 1.1.1.262). Catalysed by 4-hydroxythreonine-4-phosphate dehydrogenase: pdxA (HTMS3_23710).
- 2-Amino-3-oxo-4-phosphonooxybutyrate <=> 3-Amino-2-oxopropyl phosphate. 2-Amino-3-oxo-4-phosphonooxybutyrate <=> 3-Amino-2-oxopropyl phosphate + CO2 (R07406, EC 1.1.1.262). Catalysed by 4-hydroxythreonine-4-phosphate dehydrogenase: pdxA.
- Orotate + 5-Phospho-alpha-D-ribose 1-diphosphate <=> Orotidine 5'-phosphate. Orotidine 5'-phosphate + Diphosphate <=> Orotate + 5-Phospho-alpha-D-ribose 1-diphosphate (R01870, EC 2.4.2.10). Catalysed by orotate phosphoribosyltransferase: pyrE (HTMS3_16250).
- Isocitrate <=> Glyoxylate. Isocitrate <=> Succinate + Glyoxylate (R00479, EC 4.1.3.1). Catalysed by isocitrate/methylisocitrate lyase: aceA.
- L-Threonine <=> 2-Oxobutanoate. L-Threonine <=> 2-Oxobutanoate + Ammonia (R00996, EC 4.3.1.19). Catalysed by threonine dehydratase: ilvA (HTMS3_18920).
- dTMP <=> dTDP. ATP + dTMP <=> ADP + dTDP (R02094, EC 2.7.4.9). Catalysed by dTMP kinase: tmk (HTMS3_11510).
- alpha-D-Glucosamine 1-phosphate <=> N-Acetyl-alpha-D-glucosamine 1-phosphate. Acetyl-CoA + alpha-D-Glucosamine 1-phosphate <=> CoA + N-Acetyl-alpha-D-glucosamine 1-phosphate (R05332, EC 2.3.1.157). Catalysed by bifunctional UDP-N-acetylglucosamine pyrophosphorylase / glucosamine-1-phosphate N-acetyltransferase: glmU (HTMS3_01810).
- N-Acetyl-alpha-D-glucosamine 1-phosphate <=> UDP-N-acetyl-alpha-D-glucosamine. UTP + N-Acetyl-alpha-D-glucosamine 1-phosphate <=> Diphosphate + UDP-N-acetyl-alpha-D-glucosamine (R00416, EC 2.7.7.23). Catalysed by bifunctional UDP-N-acetylglucosamine pyrophosphorylase / glucosamine-1-phosphate N-acetyltransferase: glmU.
- L-Tyrosine <=> 3-(4-Hydroxyphenyl)pyruvate. L-Tyrosine + 2-Oxoglutarate <=> 3-(4-Hydroxyphenyl)pyruvate + L-Glutamate (R00734, EC 2.6.1.9). Catalysed by histidinol-phosphate aminotransferase: hisC.
- L-Serine <=> Pyruvate. L-Serine <=> Pyruvate + Ammonia (R00220, EC 4.3.1.19). Catalysed by threonine dehydratase: ilvA.
- L-Glutamate + L-Cysteine <=> gamma-L-Glutamyl-L-cysteine. ATP + L-Glutamate + L-Cysteine <=> ADP + Orthophosphate + gamma-L-Glutamyl-L-cysteine (R00894, EC 6.3.2.2). Catalysed by glutamate---cysteine ligase: gshA (HTMS3_15720).
- Xanthosine 5'-phosphate <=> GMP. ATP + Xanthosine 5'-phosphate + Ammonia <=> AMP + Diphosphate + GMP (R01230, EC 6.3.5.2). Catalysed by GMP synthase (glutamine-hydrolysing): guaA (HTMS3_01570).
- Xanthosine 5'-phosphate <=> GMP. ATP + Xanthosine 5'-phosphate + L-Glutamine + H2O <=> AMP + Diphosphate + GMP + L-Glutamate (R01231, EC 6.3.5.2). Catalysed by GMP synthase (glutamine-hydrolysing): guaA.
- [Protein]-S8-aminomethyldihydrolipoyllysine + Tetrahydrofolate <=> Dihydrolipoylprotein + 5,10-Methylenetetrahydrofolate + Ammonia (R04125, EC 2.1.2.10). Catalysed by glycine cleavage system T protein (aminomethyltransferase): gcvT.
- UDP-alpha-D-galactose <=> UDP-glucose. UDP-glucose <=> UDP-alpha-D-galactose (R00291, EC 5.1.3.2). Catalysed by UDP-glucose 4-epimerase: galE (HTMS3_18320).
- Phenylpyruvate <=> L-Phenylalanine. L-Phenylalanine + 2-Oxoglutarate <=> Phenylpyruvate + L-Glutamate (R00694, EC 2.6.1.9). Catalysed by histidinol-phosphate aminotransferase: hisC.
- Ubiquinone + NADH + H+ => Ubiquinol + NAD+. Ubiquinone + NADH + H+ + 4 H+ <=> Ubiquinol + NAD+ + 4 H+ (R11945, EC 7.1.1.2). Catalysed by NADH-quinone oxidoreductase subunit F: nuoF (HTMS3_00630); NADH-quinone oxidoreductase subunit H: nuoH (HTMS3_00650); NADH-quinone oxidoreductase subunit I: nuoI (HTMS3_00660).
- Acetaldehyde <=> Acetate. Acetaldehyde + NADP+ + H2O <=> Acetate + NADPH + H+ (R00711, EC 1.2.1.-). Catalysed by aldehyde dehydrogenase: HTMS3_00280.
- Phosphoenolpyruvate <=> Pyruvate. Nucleoside triphosphate + Pyruvate <=> NDP + Phosphoenolpyruvate (R02320, EC 2.7.1.40). Catalysed by pyruvate kinase: pyk.
- Itaconate <=> Itaconyl-CoA. ATP + Itaconate + CoA <=> ADP + Orthophosphate + Itaconyl-CoA (R02404, EC 6.2.1.5). Catalysed by succinyl-CoA synthetase alpha subunit: sucD.
- GDP <=> GTP. GTP + Pyruvate <=> GDP + Phosphoenolpyruvate (R00430, EC 2.7.1.40). Catalysed by pyruvate kinase: pyk.
- Tetrahydrofolate <=> 10-Formyltetrahydrofolate. 10-Formyltetrahydrofolate + H2O <=> Formate + Tetrahydrofolate (R00944, EC 3.5.1.10). Catalysed by formyltetrahydrofolate deformylase: purU (HTMS3_01770).
- dATP <=> dADP. dATP + Pyruvate <=> dADP + Phosphoenolpyruvate (R01138, EC 2.7.1.40). Catalysed by pyruvate kinase: pyk.
- CMP <=> Cytidine. ATP + Cytidine <=> ADP + CMP (R00513, EC 2.7.1.48). Catalysed by uridine kinase: udk (HTMS3_07430).
- CMP <=> Cytidine. UTP + Cytidine <=> UDP + CMP (R00516). Catalysed by uridine kinase: udk.
- CMP <=> Cytidine. GTP + Cytidine <=> GDP + CMP (R00517, EC 2.7.1.48). Catalysed by uridine kinase: udk.
- CMP <=> Cytidine. dATP + Cytidine <=> dADP + CMP (R01548). Catalysed by uridine kinase: udk.
- CMP <=> Cytidine. dGTP + Cytidine <=> dGDP + CMP (R02091). Catalysed by uridine kinase: udk.
- CMP <=> Cytidine. dCTP + Cytidine <=> dCDP + CMP (R02371). Catalysed by uridine kinase: udk.
- CMP <=> Cytidine. dUTP + Cytidine <=> dUDP + CMP (R02372). Catalysed by uridine kinase: udk.
- dCTP <=> dUTP. dCTP + H2O <=> dUTP + Ammonia (R02325, EC 3.5.4.13). Catalysed by dCTP deaminase: dcd (HTMS3_04890).
- dUDP <=> dUMP. ATP + dUMP <=> ADP + dUDP (R02098, EC 2.7.4.9). Catalysed by dTMP kinase: tmk.
- UMP <=> Uridine. UTP + Uridine <=> UDP + UMP (R00967). Catalysed by uridine kinase: udk.
- UMP <=> Uridine. GTP + Uridine <=> GDP + UMP (R00968, EC 2.7.1.48). Catalysed by uridine kinase: udk.
- UMP <=> Uridine. ITP + Uridine <=> IDP + UMP (R00970). Catalysed by uridine kinase: udk.
- UMP <=> Uridine. dGTP + Uridine <=> dGDP + UMP (R01880). Catalysed by uridine kinase: udk.
- UMP <=> Uridine. dTTP + Uridine <=> dTDP + UMP (R02097). Catalysed by uridine kinase: udk.
- UMP <=> Uridine. dCTP + Uridine <=> dCDP + UMP (R02327). Catalysed by uridine kinase: udk.
- UMP <=> Uridine. dUTP + Uridine <=> dUDP + UMP (R02332). Catalysed by uridine kinase: udk.
- 3-Hydroxyanthranilate <=> Cinnavalininate. 2 3-Hydroxyanthranilate + 4 Oxygen <=> Cinnavalininate + 2 Superoxide + 2 Hydrogen peroxide + 2 H+ (R02670, EC 1.11.1.6). Catalysed by catalase: katA (HTMS3_02200).
- dGDP <=> dGTP. dGTP + Pyruvate <=> dGDP + Phosphoenolpyruvate (R01858, EC 2.7.1.40). Catalysed by pyruvate kinase: pyk.
- (R)-S-Lactoylglutathione <=> Methylglyoxal. (R)-S-Lactoylglutathione <=> Glutathione + Methylglyoxal (R02530, EC 4.4.1.5). Catalysed by lactoylglutathione lyase: gloA (HTMS3_14400).
- (S)-2-Aminobutanoate <=> gamma-L-Glutamyl-L-2-aminobutyrate. ATP + L-Glutamate + (S)-2-Aminobutanoate <=> ADP + Orthophosphate + gamma-L-Glutamyl-L-2-aminobutyrate (R10993, EC 6.3.2.2). Catalysed by glutamate---cysteine ligase: gshA.

[Other genes on the map]
- atpE (HTMS3_16580): F-type H+-transporting ATPase subunit c [K02110]
- atpA (HTMS3_16550): F-type H+/Na+-transporting ATPase subunit alpha [K02111; EC 7.1.2.2, 7.2.2.1]
- atpD (HTMS3_16530): F-type H+/Na+-transporting ATPase subunit beta [K02112; EC 7.1.2.2, 7.2.2.1]

[Modules complete in this genome]
- De novo purine biosynthesis, PRPP + glutamine => IMP (M00048)
- NADH:quinone oxidoreductase, prokaryotes (M00144)
- Citrate cycle, first carbon oxidation, oxaloacetate => 2-oxoglutarate (M00010)
- F-type ATPase, prokaryotes and chloroplasts (M00157)
